AGORA2 Mycobacterium avium subsp paratuberculosis JQ5: Squalene and cholesterol synthesis
Organism: Mycobacterium avium subsp paratuberculosis JQ5
3 reactions and 3 genes.
Reactions are grouped by the subsystem they have in other AGORA2 strains.

1. Diphosphomevalonate Decarboxylase, Cytosol (DPMVDc)
   (R)-5-Diphosphomevalonate + ATP -> ADP + CO2 + Isopentenyl diphosphate + phosphate  (cytoplasm)
   Genes: WP_003875263.1
   MetaNetX MNXR68753

2. Isopentenyl-Diphosphate D-Isomerase (IPDDI), EC 5.3.3.2
   Isopentenyl diphosphate <-> Dimethylallyl diphosphate  (cytoplasm)
   Genes: GYW_RS0114635
   Rhea 23287; KEGG R01123; MetaNetX MNXR100796

3. Mevalonate Kinase (ATP) Cytosol (MEVK1c)
   ATP + (R)-mevalonate -> (R)-5-phosphonatomevalonate(3-) + ADP + H+  (cytoplasm)
   Genes: GYW_RS0103940
   MetaNetX MNXR3507